# 2-Oxocarboxylic acid metabolism - Equus przewalskii (Przewalski's horse)
KEGG pathway epz01210
Organism: Equus przewalskii (Przewalski's horse) (Eukaryotes > Animals > Mammals > Perissodactyla)
The steps and any description are KEGG's general ones. This genome's genes are matched to them by orthology.
Class: Pathway map

2-Oxocarboxylic acids, also called 2-oxo acids and alpha-keto acids, are the most elementary set of metabolites that includes pyruvate (2-oxopropanoate), 2-oxobutanoate, oxaloacetate (2-oxosuccinate) and 2-oxoglutarate. This diagram illustrates the architecture of chain extension and modification reaction modules for 2-oxocarboxylic acids. The chain extension module RM001 is a tricarboxylic pathway where acetyl-CoA derived carbon is used to extend the chain length by one. The chain modification modules RM002 (including RM032) and RM033, together with a reductive amination step (RC00006 or RC00036), generate basic and branched-chain amino acids, respectively. The modification module RM030 is used in the biosynthesis of glucosinolates, a class of plant secondary metabolites, for conversion to oxime followed by addition of thio-glucose moiety. Furthermore, the chain extension from 2-oxoadipate to 2-oxosuberate is followed by coenzyme B biosynthesis in methonogenic archaea.

## Citrate cycle, first carbon oxidation, oxaloacetate => 2-oxoglutarate (module M00010, complete in this genome)
1) Oxaloacetate + Acetyl-CoA => Citrate. Citrate + CoA <=> Acetyl-CoA + H2O + Oxaloacetate (R00351, EC 2.3.3.1). Catalysed by citrate synthase: CS (103557552).
2) Citrate => Isocitrate. Citrate <=> cis-Aconitate + H2O (R01325, EC 4.2.1.3). Catalysed by aconitate hydratase: ACO1 (103550258), ACO2 (103556118). Then: Isocitrate <=> cis-Aconitate + H2O (R01900, EC 4.2.1.3). Catalysed by aconitate hydratase: ACO1, ACO2. Alternatively: Citrate <=> Isocitrate (R01324, EC 4.2.1.3). Catalysed by aconitate hydratase: ACO1, ACO2.
3) Isocitrate => 2-Oxoglutarate. Isocitrate + NADP+ <=> Oxalosuccinate + NADPH + H+ (R01899, EC 1.1.1.42). Catalysed by isocitrate dehydrogenase: IDH1 (103540344), IDH2 (103558642). Then: Oxalosuccinate <=> 2-Oxoglutarate + CO2 (R00268, EC 1.1.1.42). Catalysed by isocitrate dehydrogenase: IDH1, IDH2. Alternatively: Isocitrate + NADP+ <=> 2-Oxoglutarate + CO2 + NADPH + H+ (R00267, EC 1.1.1.42). Catalysed by isocitrate dehydrogenase: IDH1, IDH2. Alternatively: Isocitrate + NAD+ <=> 2-Oxoglutarate + CO2 + NADH + H+ (R00709, EC 1.1.1.41). Catalysed by isocitrate dehydrogenase (NAD+): IDH3B (103541046), IDH3G (103545516), 103550963, IDH3A (103559296).

## Further reactions
* 3-Methyl-2-oxobutanoic acid <=> L-Valine. L-Valine + 2-Oxoglutarate <=> 3-Methyl-2-oxobutanoic acid + L-Glutamate (R01214, EC 2.6.1.42). Catalysed by branched-chain amino acid aminotransferase: BCAT1 (103546633), BCAT2 (103553318), BCAT1 (103557048).
* (S)-3-Methyl-2-oxopentanoic acid <=> L-Isoleucine. L-Isoleucine + 2-Oxoglutarate <=> (S)-3-Methyl-2-oxopentanoic acid + L-Glutamate (R02199, EC 2.6.1.42). Catalysed by branched-chain amino acid aminotransferase: BCAT1, BCAT2.
* L-Glutamate => N-Acetyl-L-glutamate. Acetyl-CoA + L-Glutamate <=> CoA + N-Acetyl-L-glutamate (R00259, EC 2.3.1.1). Catalysed by N-acetylglutamate synthase: NAGS (103551222).
* N-Acetylornithine => L-Ornithine. N-Acetylornithine + H2O <=> Acetate + L-Ornithine (R00669, EC 3.5.1.14). Catalysed by aminoacylase: ACY1 (103546483).
* 2-Oxoglutarate <=> L-Glutamate. L-Alanine + 2-Oxoglutarate <=> Pyruvate + L-Glutamate (R00258, EC 2.6.1.2). Catalysed by alanine transaminase: GPT2 (103542725), GPT (103554912).
* Links 2-Oxoglutarate + L-Phenylalanine and L-Glutamate + Phenylpyruvate. L-Phenylalanine + 2-Oxoglutarate <=> Phenylpyruvate + L-Glutamate (R00694, EC 2.6.1.1). Catalysed by aspartate aminotransferase, cytoplasmic: GOT1 (103557881), GOT1L1 (103567292); aspartate aminotransferase, mitochondrial: GOT2 (103548356).
* Links 2-Oxoglutarate + L-Tyrosine and L-Glutamate + 3-(4-Hydroxyphenyl)pyruvate. L-Tyrosine + 2-Oxoglutarate <=> 3-(4-Hydroxyphenyl)pyruvate + L-Glutamate (R00734, EC 2.6.1.1). Catalysed by aspartate aminotransferase, cytoplasmic: GOT1, GOT1L1; aspartate aminotransferase, mitochondrial: GOT2.
* 2-Oxoglutarate => Succinyl-CoA. 2-Oxoglutarate + CoA + NAD+ <=> Succinyl-CoA + CO2 + NADH + H+ (R08549, EC 1.2.1.105). Catalysed by 2-oxoglutarate dehydrogenase E1 component: OGDHL (103552166), OGDH (103554947); dihydrolipoyl dehydrogenase: DLD (103542431), DLD (103567993); 2-oxoglutarate dehydrogenase E2 component (dihydrolipoamide succinyltransferase): DLST (103548626).
* 2-Oxoadipate => Glutaryl-CoA. 2-Oxoadipate + CoA + NAD+ <=> Glutaryl-CoA + CO2 + NADH + H+ (R01933, EC 1.2.1.-). Catalysed by dihydrolipoyl dehydrogenase: DLD; 2-oxoglutarate dehydrogenase E2 component (dihydrolipoamide succinyltransferase): DLST; 2-oxoadipate dehydrogenase E1 component: DHTKD1 (103563359).
* 2-Oxoadipate <=> L-2-Aminoadipate. L-2-Aminoadipate + 2-Oxoglutarate <=> 2-Oxoadipate + L-Glutamate (R01939, EC 2.6.1.39). Catalysed by kynurenine/2-aminoadipate aminotransferase: AADAT (103554076).
* Pyruvate => Acetyl-CoA. Pyruvate + CoA + NAD+ <=> Acetyl-CoA + CO2 + NADH + H+ (R00209, EC 1.2.1.104). Catalysed by pyruvate dehydrogenase E1 component subunit alpha: PDHA1 (103542533), PDHA2 (103567729); pyruvate dehydrogenase E1 component subunit beta: PDHB (103550724); dihydrolipoyl dehydrogenase: DLD; pyruvate dehydrogenase E2 component (dihydrolipoyllysine-residue acetyltransferase): DLAT (103555605).
* 3-Methyl-2-oxobutanoic acid => 2-Methylpropanoyl-CoA. 3-Methyl-2-oxobutanoic acid + CoA + NAD+ <=> 2-Methylpropanoyl-CoA + CO2 + NADH + H+ (R01210, EC 1.2.1.25). Catalysed by 2-oxoisovalerate dehydrogenase E1 component subunit alpha: BCKDHA (103562535); 2-oxoisovalerate dehydrogenase E1 component subunit beta: BCKDHB (103548489); dihydrolipoyl dehydrogenase: DLD; 2-oxoisovalerate dehydrogenase E2 component (dihydrolipoyl transacylase): DBT (103541692).
* 2-Oxobutanoate <=> (S)-2-Aminobutanoate. (S)-2-Aminobutanoate + 2-Oxoglutarate <=> 2-Oxobutanoate + L-Glutamate (R10991, EC 2.6.1.42). Catalysed by branched-chain amino acid aminotransferase: BCAT1, BCAT2.
* 2-Oxobutanoate <=> (S)-2-Aminobutanoate. L-Alanine + 2-Oxobutanoate <=> Pyruvate + (S)-2-Aminobutanoate (R10992, EC 2.6.1.44). Catalysed by alanine-glyoxylate transaminase / (R)-3-amino-2-methylpropionate-pyruvate transaminase: AGXT2 (103545309).
* (S)-3-Methyl-2-oxopentanoic acid => (S)-2-Methylbutanoyl-CoA. (S)-3-Methyl-2-oxopentanoic acid + CoA + NAD+ <=> (S)-2-Methylbutanoyl-CoA + CO2 + NADH + H+ (R03171, EC 1.2.1.25). Catalysed by 2-oxoisovalerate dehydrogenase E1 component subunit alpha: BCKDHA; 2-oxoisovalerate dehydrogenase E1 component subunit beta: BCKDHB; dihydrolipoyl dehydrogenase: DLD; 2-oxoisovalerate dehydrogenase E2 component (dihydrolipoyl transacylase): DBT.
* Oxaloacetate <=> L-Aspartate. L-Aspartate + 2-Oxoglutarate <=> Oxaloacetate + L-Glutamate (R00355, EC 2.6.1.1). Catalysed by aspartate aminotransferase, cytoplasmic: GOT1, GOT1L1; aspartate aminotransferase, mitochondrial: GOT2.
* 4-Methyl-2-oxopentanoate <=> L-Leucine. L-Leucine + 2-Oxoglutarate <=> 4-Methyl-2-oxopentanoate + L-Glutamate (R01090, EC 2.6.1.42). Catalysed by branched-chain amino acid aminotransferase: BCAT1, BCAT2.
* 4-Methyl-2-oxopentanoate => 3-Methylbutanoyl-CoA. 4-Methyl-2-oxopentanoate + CoA + NAD+ <=> 3-Methylbutanoyl-CoA + CO2 + NADH + H+ (R01651, EC 1.2.1.25). Catalysed by 2-oxoisovalerate dehydrogenase E1 component subunit alpha: BCKDHA; 2-oxoisovalerate dehydrogenase E1 component subunit beta: BCKDHB; dihydrolipoyl dehydrogenase: DLD; 2-oxoisovalerate dehydrogenase E2 component (dihydrolipoyl transacylase): DBT.
* L-Alanine <=> Pyruvate. L-Alanine + Glyoxylate <=> Pyruvate + Glycine (R00369, EC 2.6.1.44). Catalysed by alanine-glyoxylate transaminase / (R)-3-amino-2-methylpropionate-pyruvate transaminase: AGXT2; alanine-glyoxylate transaminase / serine-glyoxylate transaminase / serine-pyruvate transaminase: AGXT (103560431).
* Links 2-Oxo-5-methylthiopentanoic acid and Homomethionine. 2-Oxo-5-methylthiopentanoic acid + L-Amino acid <=> Homomethionine + 2-Oxo acid (R08622, EC 2.6.1.-). Catalysed by branched-chain amino acid aminotransferase: BCAT1, BCAT2.
* Links 2-Oxo-6-methylthiohexanoic acid and Dihomomethionine. 2-Oxo-6-methylthiohexanoic acid + L-Amino acid <=> Dihomomethionine + 2-Oxo acid (R08626, EC 2.6.1.-). Catalysed by branched-chain amino acid aminotransferase: BCAT1, BCAT2.

## Modules complete in this genome
* Lysine degradation, lysine => saccharopine => acetoacetyl-CoA (M00032)
* Citrate cycle, first carbon oxidation, oxaloacetate => 2-oxoglutarate (M00010)
* Citrate cycle, second carbon oxidation, 2-oxoglutarate => oxaloacetate (M00011)
* Pyruvate oxidation, pyruvate => acetyl-CoA (M00307)

## Related pathways
* Citrate cycle (TCA cycle); Arginine biosynthesis; Alanine, aspartate and glutamate metabolism; Glycine, serine and threonine metabolism; Cysteine and methionine metabolism; Valine, leucine and isoleucine biosynthesis; Lysine degradation; Pyruvate metabolism; Propanoate metabolism
